One subsystem of 272563.120.PATRIC.KEGGprot.bhi (csbl/cdifficile_diet_interactions), a genome-scale metabolic model of an organism or community that the file does not name: 3 reactions and 6 genes.
The model file names no subsystems; reactions are grouped by the subsystem or pathway that their identifiers have in BiGG, VMH, KEGG or MetaCyc, so a group may be only a fragment of its pathway.
The model names genes by KEGG entries, such as vei:Veis_0353. These are probably homologs, not this organism's own genes.

reaction | equation | compartment | EC | gene rule | PMID
Acrylamidase | Acrylamide + H2O → Acrylate + NH3 | cytosol | 3.5.1.4 | vei:Veis_0353 or lagg:B0E33_10030 or fbt:D770_25305 | -
NIT2 (NITRILASE 2) | NH3 + PACT → Benzyl cyanide + 2 H2O + H+ | cytosol | 3.5.5.1 | cdf:CD630_28420 or lrs:PX52LOC_04805 | -
2-Hydroxy-6-oxoocta-2,4,7-trienoate formylhydrolase | 2-Hydroxy-6-oxoocta-2,4,7-trienoate + H2O → Oxopent-4-enoate + H+ + Acrylate | cytosol | 3.7.1.9 | pnp:IJ22_48610 | -

Genes: vei:Veis_0353, lagg:B0E33_10030, fbt:D770_25305, cdf:CD630_28420, lrs:PX52LOC_04805, pnp:IJ22_48610

Subsystem: Styrene degradation